bin38.mdl (vicru93/Community-scale-metabolic-modelling-in-AD): genome-scale metabolic model of an organism or community that the file does not name
File bin38.mdl.xml in the GitHub repository vicru93/Community-scale-metabolic-modelling-in-AD.

The model has 1007 reactions, 975 metabolites and 1072 genes. Metabolites by compartment: cytosol 916, extracellular space 59.
The model file names no subsystems; reactions are grouped by the subsystem or pathway that their identifiers have in BiGG, VMH, KEGG or MetaCyc, so a group may be only a fragment of its pathway.

Subsystems (reactions, genes):
- Reactions with no subsystem: 114, 248
- Glycerophospholipid metabolism: 94, 31
- Exchange and demand reactions: 61, 0
- Purine metabolism: 60, 62
- Pyrimidine metabolism: 57, 66
- Transport: 32, 37
- Porphyrin and chlorophyll metabolism: 24, 17
- Arginine and proline metabolism: 22, 40
- Fatty acid biosynthesis: 21, 23
- Cysteine and methionine metabolism: 19, 34
- Fatty acid elongation: 19, 14
- Glycolysis / Gluconeogenesis: 18, 48
- Glycine, serine and threonine metabolism: 18, 42
- Valine, leucine and isoleucine degradation: 15, 21
- Histidine metabolism: 15, 22
- Alanine, aspartate and glutamate metabolism: 14, 43
- Nicotinate and nicotinamide metabolism: 13, 37
- Pantothenate and CoA biosynthesis: 12, 11
- Lipopolysaccharide biosynthesis: 12, 2
- Folate biosynthesis: 11, 10
- Citrate cycle (TCA cycle): 11, 27
- Fatty Acid Degradation: 11, 16
- Lysine biosynthesis: 11, 12
- Amino sugar and nucleotide sugar metabolism: 11, 19
- Pentose phosphate pathway: 11, 26
- Ubiquinone and other terpenoid-quinone biosynthesis: 11, 13
- Galactose metabolism: 10, 14
- Riboflavin metabolism: 10, 9
- Phenylalanine, tyrosine and tryptophan biosynthesis: 10, 11
- Terpenoid backbone biosynthesis: 10, 8
- Murein Recycling: 9, 10
- One carbon pool by folate: 9, 8
- Transport, extracellular: 9, 8
- Peptidoglycan biosynthesis: 8, 14
- Starch and sucrose metabolism: 8, 18
- Alternate Carbon Metabolism: 8, 16
- Thiamine metabolism: 8, 10
- Oxidative Phosphorylation: 7, 33
- Transport, Outer Membrane Porin: 7, 13
- Inorganic Ion Transport and Metabolism: 6, 6
- Valine, leucine and isoleucine biosynthesis: 6, 4
- Propanoate metabolism: 6, 14
- Transport, Mitochondrial: 6, 2
- Pyruvate metabolism: 5, 14
- Glyoxylate and dicarboxylate metabolism: 5, 12
- Fructose and mannose metabolism: 5, 9
- Cofactor and Prosthetic Group Biosynthesis: 5, 2
- Lysine degradation: 4, 9
- Vitamin B6 metabolism: 4, 6
- Nitrogen metabolism: 4, 4
- superpathway of chorismate metabolism: 4, 1
- biotin biosynthesis I: 4, 10
- Phenylalanine metabolism: 3, 17
- Cell Envelope Biosynthesis: 3, 2
- Carbon fixation in photosynthetic organisms: 3, 12
- Inositol phosphate metabolism: 3, 6
- Citric Acid Cycle: 3, 6
- Tryptophan metabolism: 3, 4
- D-Glutamine and D-glutamate metabolism: 3, 6
- D-Alanine metabolism: 3, 6
- Glycerolipid metabolism: 3, 14
- beta-Alanine metabolism: 3, 8
- molybdenum cofactor biosynthesis: 3, 6
- Amino Acid Metabolism: 2, 2
- Methane metabolism: 2, 4
- glycerol-3-phosphate to cytochrome bo oxidase electron transfer: 2, 4
- Cysteine Metabolism: 2, 4
- Taurine and hypotaurine metabolism: 2, 4
- Streptomycin biosynthesis: 2, 6
- Transport, Inner Membrane: 2, 3
- Murein Biosynthesis: 2, 2
- Benzoate degradation: 2, 6
- Transport, Nuclear: 2, 1
- Glutathione metabolism: 2, 2
- aerobic respiration I (cytochrome c): 2, 7
- Sulfur metabolism: 2, 3
- long-chain fatty acid activation: 2, 6
- Nucleotide Salvage Pathway: 2, 2
- Pentose and glucuronate interconversions: 1, 2
- (aminomethyl)phosphonate degradation: 1, 2
- Methionine Metabolism: 1, 2
- Transport, Outer Membrane: 1, 4
- Selenoamino acid metabolism: 1, 2
- L-lysine biosynthesis I: 1, 2
- superpathway of phospholipid biosynthesis I (bacteria): 1, 2
- Peptidoglycan Metabolism: 1, 4
- Aminobenzoate degradation: 1, 2
- Purine and Pyrimidine Biosynthesis: 1, 2
- superoxide radicals degradation: 1, 4
- TCA cycle VII (acetate-producers): 1, 2
- Oxidoreduction of electron transfer metabolites: 1, 28
- Carbohydrates and related molecules: 1, 4
- Tyrosine metabolism: 1, 2
- Butanoate metabolism: 1, 6
- Synthesis and degradation of ketone bodies: 1, 4
- Carotenoid biosynthesis: 1, 2
- Selenocompound metabolism: 1, 1
- Carbon fixation pathways in prokaryotes: 1, 4
- Styrene degradation: 1, 2
- Nucleotide Metabolism: 1, 4
- Other Amino Acid Metabolism: 1, 2
- 9-decynoate biosynthesis: 1, 2
- Cofactor and Prosthetic Group Metabolism: 1, 4
- sedoheptulose bisphosphate bypass: 1, 2
- Fatty acid activation: 1, 6
- Xylene degradation: 1, 2
- thiazole biosynthesis II (aerobic bacteria): 1, 2
- pyruvate fermentation to acetate and lactate I: 1, 6
- S-methyl-5'-thioadenosine degradation III: 1, 1
- coenzyme B/coenzyme M regeneration III (coenzyme F420-dependent): 1, 2
- bis(tungstenpterin) cofactor biosynthesis: 1, 2
- ATP biosynthesis: 1, 10
- thiamine diphosphate biosynthesis I (E. coli): 1, 4
- lipoate biosynthesis and incorporation III (Bacillus): 1, 2
- Entner-Doudoroff pathway III (semi-phosphorylative): 1, 4
- thioredoxin pathway: 1, 4
- thiazole biosynthesis I (facultative anaerobic bacteria): 1, 2
- glycogen degradation I: 1, 2
- thiazole component of thiamine diphosphate biosynthesis I: 1, 7
- aminopropanol phosphate biosynthesis II: 1, 0
- L-lysine degradation VII: 1, 0
- superpathway of (Kdo)2-lipid A biosynthesis: 1, 0
- Valine, leucine, and isoleucine metabolism: 1, 0
- sporopollenin precursors biosynthesis: 1, 0
- Teichoic acid biosynthesis: 1, 0
- Fatty acid oxidation: 1, 0
- Fatty Acid Metabolism: 1, 0
- rubber biosynthesis: 1, 0

Biomass reaction GramNegativeBiomass: 0.0121667 DNA + 0.544167 Protein + 0.191167 mRNA + 0.00160004 CoA + 0.00160004 ACP + 0.00160004 NAD + 0.00160004 NADP + 0.00160004 K+ + 0.00160004 Mg + 0.00160004 fe3 + 0.00160004 Ca2+ + 0.00160004 Cl- + 0.00160004 Co2+ + 0.00160004 Cu2+ + 0.00160004 FAD + 0.00160004 Fe2+ + 0.00160004 Mn2+ + 0.00160004 Sulfate + 0.00160004 Zn2+ + 0.00160004 Pyridoxal phosphate + 0.00160004 Riboflavin + 0.00160004 S-Adenosyl-L-methionine + 0.00160004 10-Formyltetrahydrofolate + 0.00160004 Tetrahydrofolate + 0.00160004 5-Methyltetrahydrofolate + 0.00160004 GSH + 0.00160004 Heme + 0.00160004 Siroheme + 0.00160004 Spermidine + 0.00160004 Putrescine + 0.00160004 TPP + 0.00160004 Ubiquinone-8 + 0.00160004 2-Demethylmenaquinone 8 + 0.00160004 Menaquinone 8 + 0.00160004 Calomide + 0.0248035 Stearoylcardiolipin (B. subtilis) + 0.0248035 Phosphatidylglycerol dioctadecanoyl + 0.0248035 phosphatidylethanolamine dioctadecanoyl + 0.0320793 Lauroyl-KDO2-lipid IV(A) + 0.0320793 Bactoprenyl diphosphate + 0.0320793 Peptidoglycan polymer (n subunits) + 40 ATP + 40 H2O => 0.00160004 apo-ACP + 39.9984 Phosphate + 0.00160004 Dimethylbenzimidazole + 0.00160004 Cobinamide + 0.0320793 Peptidoglycan polymer (n-1 subunits) + 40 ADP + 40 H+ + Biomass